trp_ana (SBRG/MetPath): Glutamate Metabolism
Organism: Escherichia coli str. K-12 substr. MG1655
6 reactions and 11 genes.

reaction | equation | compartment | EC | gene rule | PMID
GLUNpp: Glutaminase | L-Glutamine + H2O → L-Glutamate + Ammonium | periplasm | 1.4.1.13, 1.4.7.1, 3.5.1.2 | ansB [b2957] | -
GLNS: Glutamine synthetase | ATP + L-Glutamate + Ammonium → ADP + L-Glutamine + H+ + Phosphate | cytosol | 6.3.1.2 | glnA [b3870] or puuA [b1297] | -
GLUN: Glutaminase | L-Glutamine + H2O → L-Glutamate + Ammonium | cytosol | 1.4.1.13, 1.4.7.1, 3.5.1.2 | pabB [b1812] or glsA [b0485] or glsB [b1524] | -
GLUDC: Glutamate Decarboxylase | L-Glutamate + H+ → 4-Aminobutanoate + CO2 | cytosol | 4.1.1.15 | gadA [b3517] or gadB [b1493] | -
GLUDy: Glutamate dehydrogenase (NADP) | L-Glutamate + H2O + Nicotinamide adenine dinucleotide phosphate ⇌ 2-Oxoglutarate + H+ + Nicotinamide adenine dinucleotide phosphate - reduced + Ammonium | cytosol | 1.4.1.13, 1.4.1.3, 1.4.1.4 | gdhA [b1761] | -
GLUSy: Glutamate synthase (NADPH) | 2-Oxoglutarate + L-Glutamine + H+ + Nicotinamide adenine dinucleotide phosphate - reduced → 2 L-Glutamate + Nicotinamide adenine dinucleotide phosphate | cytosol | 1.4.1.13 | gltB [b3212] and gltD [b3213] | -